consensus_com (YunliEricHsieh/IMIC): Transport (part 26 of 47)
Organism: an organism or community that the file does not name
9948 reactions and 4651 genes.
The model file names no subsystems; reactions are grouped by the subsystem or pathway that their identifiers have in BiGG, VMH, KEGG or MetaCyc, so a group may be only a fragment of its pathway.

5274. MNXR153695_e11
   Sn-Glycero-3-phosphoethanolamine [extracellular space] + H2O [cytosol_11] + MNXM3 [cytosol_11] => MNXM1 [cytosol_11] + MNXM40333 [cytosol_11] + MNXM9 [cytosol_11] + MNXM1106082 [cytosol_11]

5275. MNXR99885_e11
   Glycerophosphoglycerol [extracellular space] + H2O [cytosol_11] + MNXM3 [cytosol_11] => MNXM1 [cytosol_11] + MNXM40333 [cytosol_11] + MNXM9 [cytosol_11] + MNXM1106891 [cytosol_11]

5276. MNXR144942_e11
   D-Galactose [extracellular space] + H2O [cytosol_11] + MNXM3 [cytosol_11] => MNXM1 [cytosol_11] + MNXM40333 [cytosol_11] + MNXM9 [cytosol_11] + MNXM1108175 [cytosol_11]
   Genes: HRD57_00790 or HRD57_00795 or HRD57_12985

5277. MNXR100236_e11
   D-Glucose [extracellular space] + H2O [cytosol_11] + MNXM3 [cytosol_11] => MNXM1 [cytosol_11] + MNXM40333 [cytosol_11] + MNXM9 [cytosol_11] + MNXM1137670 [cytosol_11]
   Genes: HRD57_08485 or HRD57_04965

5278. MNXR157862_e11
   Gly-Cys [extracellular space] + H2O [cytosol_11] + MNXM3 [cytosol_11] => MNXM40333 [cytosol_11] + MNXM9 [cytosol_11] + MNXM1093058 [cytosol_11]
   Genes: HRD57_01900

5279. MNXR157865_e11
   Gly-Gln [extracellular space] + H2O [cytosol_11] + MNXM3 [cytosol_11] => MNXM1 [cytosol_11] + MNXM40333 [cytosol_11] + MNXM9 [cytosol_11] + MNXM1093059 [cytosol_11]
   Genes: HRD57_01900

5280. MNXR157867_e11
   Glycine-glycine-glutamine tripeptide [extracellular space] + H2O [cytosol_11] + MNXM3 [cytosol_11] => MNXM1 [cytosol_11] + MNXM40333 [cytosol_11] + MNXM9 [cytosol_11] + MNXM1093069 [cytosol_11]
   Genes: HRD57_01900

5281. MNXR157873_e11
   Gly-Leu [extracellular space] + H2O [cytosol_11] + MNXM3 [cytosol_11] => MNXM40333 [cytosol_11] + MNXM9 [cytosol_11] + MNXM1093060 [cytosol_11]
   Genes: HRD57_01900

5282. MNXR157879_e11
   Gly-Met [extracellular space] + H2O [cytosol_11] + MNXM3 [cytosol_11] => MNXM1 [cytosol_11] + MNXM40333 [cytosol_11] + MNXM9 [cytosol_11] + MNXM1093061 [cytosol_11]
   Genes: HRD57_01900

5283. MNXR157883_e11
   Gly-Phe [extracellular space] + H2O [cytosol_11] + MNXM3 [cytosol_11] => MNXM40333 [cytosol_11] + MNXM9 [cytosol_11] + MNXM1093062 [cytosol_11]
   Genes: HRD57_01900

5284. MNXR157889_e11
   Gly-Tyr [extracellular space] + H2O [cytosol_11] + MNXM3 [cytosol_11] => MNXM40333 [cytosol_11] + MNXM9 [cytosol_11] + MNXM1093063 [cytosol_11]
   Genes: HRD57_01900

5285. MNXR190762_c3
   Cbl [extracellular space] + H2O [cytosol_3] + MNXM3 [cytosol_3] => MNXM1 [cytosol_3] + MNXM9 [cytosol_3] + MNXM40333 [cytosol_3] + MNXM1104756 [cytosol_3]
   Genes: HLX45_00440 or HLX45_15050 and HLX45_11435 or HLX45_15045 and HLX45_11440 or HLX45_11445 and HLX45_15055

5286. MNXR146607_c11
   H+ [extracellular space] + L-Tryptophan [extracellular space] => MNXM1 [cytosol_11] + MNXM741553 [cytosol_11]

5287. MNXR163107_e3
   L-Tryptophan [extracellular space] + H2O [cytosol_3] + MNXM3 [cytosol_3] => MNXM1 [cytosol_3] + MNXM9 [cytosol_3] + MNXM40333 [cytosol_3] + MNXM741553 [cytosol_3]
   Genes: HLX45_07125 or HLX45_09415 or HLX45_13215

5288. MNXR146607_e3
   H+ [extracellular space] + L-Tryptophan [extracellular space] => MNXM1 [cytosol_3] + MNXM741553 [cytosol_3]
   Genes: HLX45_11645

5289. MNXR103053_e3
   H+ [extracellular space] + (R)-Pantothenate [extracellular space] => MNXM1 [cytosol_3] + MNXM734864 [cytosol_3]
   Genes: HLX45_11920

5290. MNXR103054_e3
   Sodium [extracellular space] + (R)-Pantothenate [extracellular space] => MNXM27 [cytosol_3] + MNXM734864 [cytosol_3]
   Genes: HLX45_02340 or HLX45_09535

5291. MNXR103340_c11
   H+ [extracellular space] + Putrescine [extracellular space] => MNXM1 [cytosol_11] + MNXM118 [cytosol_11]

5292. MNXR103338_e3
   Putrescine [extracellular space] + H2O [cytosol_3] + MNXM3 [cytosol_3] => MNXM1 [cytosol_3] + MNXM9 [cytosol_3] + MNXM40333 [cytosol_3] + MNXM118 [cytosol_3]
   Genes: HLX45_02955 or HLX45_03060 or HLX45_05430 or (HLX45_00355 and HLX45_00360 and HLX45_00365) or (HLX45_00355 and HLX45_00365 and HLX45_00370)

5293. MNXR103341_c3
   H+ [extracellular space] + MNXM118 [cytosol_3] => Putrescine [extracellular space] + MNXM1 [cytosol_3]
   Genes: HLX45_06190

5294. MNXR103340_c3
   H+ [extracellular space] + Putrescine [extracellular space] => MNXM1 [cytosol_3] + MNXM118 [cytosol_3]
   Genes: HLX45_06190

5295. MNXR123979_e3
   L-Phenylalanine [extracellular space] + H2O [cytosol_3] + MNXM3 [cytosol_3] => MNXM1 [cytosol_3] + MNXM9 [cytosol_3] + MNXM40333 [cytosol_3] + MNXM741664 [cytosol_3]
   Genes: HLX45_07125 or HLX45_09415 or HLX45_13215

5296. MNXR146002_c3
   H+ [extracellular space] + L-Phenylalanine [extracellular space] => MNXM1 [cytosol_3] + MNXM741664 [cytosol_3]
   Genes: HLX45_06190

5297. MNXR105003_c11
   H+ [extracellular space] + L-Tyrosine [extracellular space] => MNXM1 [cytosol_11] + MNXM76 [cytosol_11]

5298. MNXR174895_e3
   L-Tyrosine [extracellular space] + H2O [cytosol_3] + MNXM3 [cytosol_3] => MNXM1 [cytosol_3] + MNXM9 [cytosol_3] + MNXM40333 [cytosol_3] + MNXM76 [cytosol_3]
   Genes: HLX45_07125 or HLX45_09415 or HLX45_13215

5299. MNXR105005_c3
   H+ [extracellular space] + MNXM76 [cytosol_3] => L-Tyrosine [extracellular space] + MNXM1 [cytosol_3]
   Genes: HLX45_00505 or HLX45_06190

5300. MNXR105003_c3
   H+ [extracellular space] + L-Tyrosine [extracellular space] => MNXM1 [cytosol_3] + MNXM76 [cytosol_3]
   Genes: HLX45_00505 or HLX45_06190

5301. MNXR103210_e3
   L-Proline [extracellular space] + H2O [cytosol_3] + MNXM3 [cytosol_3] => MNXM1 [cytosol_3] + MNXM114 [cytosol_3] + MNXM9 [cytosol_3] + MNXM40333 [cytosol_3]
   Genes: HLX45_07125 or HLX45_09415 or HLX45_13215 or (HLX45_06195 and HLX45_06200)

5302. MNXR146138_e3
   H+ [extracellular space] + L-Proline [extracellular space] => MNXM1 [cytosol_3] + MNXM114 [cytosol_3]
   Genes: HLX45_02340 or HLX45_04225 or HLX45_05535

5303. MNXR103197_e3
   L-Proline [extracellular space] + Sodium [extracellular space] => MNXM114 [cytosol_3] + MNXM27 [cytosol_3]
   Genes: HLX45_05535 or HLX45_06850

5304. MNXR100285_e11
   Sodium [extracellular space] + L-Glutamate [extracellular space] => MNXM741173 [cytosol_11] + MNXM27 [cytosol_11]
   Genes: HRD57_03585

5305. MNXR100300_c11
   H+ [extracellular space] + L-Glutamate [extracellular space] => MNXM1 [cytosol_11] + MNXM741173 [cytosol_11]

5306. MNXR100299_e3
   L-Glutamate [extracellular space] + H2O [cytosol_3] + MNXM3 [cytosol_3] => MNXM1 [cytosol_3] + MNXM9 [cytosol_3] + MNXM40333 [cytosol_3] + MNXM741173 [cytosol_3]
   Genes: HLX45_07125 or HLX45_09415 or HLX45_13215 or (HLX45_07120 and HLX45_13215)

5307. MNXR100300_e3
   H+ [extracellular space] + L-Glutamate [extracellular space] => MNXM1 [cytosol_3] + MNXM741173 [cytosol_3]
   Genes: HLX45_05545

5308. MNXR100285_e3
   Sodium [extracellular space] + L-Glutamate [extracellular space] => MNXM741173 [cytosol_3] + MNXM27 [cytosol_3]
   Genes: HLX45_05545 or HLX45_06070

5309. MNXR97149_e11
   H+ [extracellular space] + MNXM544 [cytosol_11] => D Arabinose [extracellular space] + MNXM1 [cytosol_11]
   Genes: HRD57_04125

5310. MNXR97148_c11
   H+ [extracellular space] + D Arabinose [extracellular space] => MNXM1 [cytosol_11] + MNXM544 [cytosol_11]
   Genes: HRD57_10035

5311. MNXR97148_e3
   H+ [extracellular space] + D Arabinose [extracellular space] => MNXM1 [cytosol_3] + MNXM544 [cytosol_3]

5312. MNXR97149_e3
   H+ [extracellular space] + MNXM544 [cytosol_3] => D Arabinose [extracellular space] + MNXM1 [cytosol_3]
   Genes: HLX45_11470

5313. MNXR95934_c3
   D Arabinose [extracellular space] + H2O [cytosol_3] + MNXM3 [cytosol_3] => MNXM1 [cytosol_3] + MNXM9 [cytosol_3] + MNXM40333 [cytosol_3] + MNXM544 [cytosol_3]
   Genes: HLX45_05125 or HLX45_12355

5314. MNXR153611_c3
   D-Fructose-e0 [extracellular space] + MNXM73 [cytosol_3] => MNXM23 [cytosol_3] + MNXM1104787 [cytosol_3]
   Genes: HLX45_02095 or HLX45_05965 or HLX45_10565 or HLX45_10705

5315. MNXR135824_c3
   D-Fructose-e0 [extracellular space] + MNXM73 [cytosol_3] => MNXM23 [cytosol_3] + MNXM1107898 [cytosol_3]
   Genes: HLX45_02095 or HLX45_05965 or HLX45_10565 or HLX45_10705

5316. MNXR188928_c11
   Trehalose [extracellular space] + H2O [cytosol_11] + MNXM3 [cytosol_11] => MNXM1 [cytosol_11] + MNXM40333 [cytosol_11] + MNXM9 [cytosol_11] + MNXM1106022 [cytosol_11]
   Genes: HRD57_01645

5317. MNXR188928_e3
   Trehalose [extracellular space] + H2O [cytosol_3] + MNXM3 [cytosol_3] => MNXM1 [cytosol_3] + MNXM9 [cytosol_3] + MNXM40333 [cytosol_3] + MNXM1106022 [cytosol_3]
   Genes: HLX45_14290

5318. MNXR188930_e3
   Trehalose [extracellular space] + MNXM73 [cytosol_3] => MNXM23 [cytosol_3] + MNXM448 [cytosol_3]
   Genes: HLX45_15795 or (HLX45_10705 and HLX45_10710)

5319. MNXR188314_c3
   LACT-e0 [extracellular space] + H2O [cytosol_3] + MNXM3 [cytosol_3] => MNXM1 [cytosol_3] + MNXM9 [cytosol_3] + MNXM40333 [cytosol_3] + MNXM1104434 [cytosol_3]
   Genes: HLX45_00355 or HLX45_12355

5320. MNXR104619_e11
   Succinate [extracellular space] => MNXM25 [cytosol_11]

5321. MNXR104619_e11_r
   MNXM25 [cytosol_11] => Succinate [extracellular space]

5322. MNXR104622_c11
   2 H+ [extracellular space] + Succinate [extracellular space] => 2 MNXM1 [cytosol_11] + MNXM25 [cytosol_11]
   Genes: HRD57_00410

5323. export_MNXM25_11
   MNXM25 [cytosol_11] => Succinate [extracellular space]

5324. MNXR104619_e3
   Succinate [extracellular space] => MNXM25 [cytosol_3]

5325. MNXR104619_e3_r
   MNXM25 [cytosol_3] => Succinate [extracellular space]

5326. MNXR104618_c3
   Succinate [extracellular space] + H2O [cytosol_3] + MNXM3 [cytosol_3] => MNXM1 [cytosol_3] + MNXM9 [cytosol_3] + MNXM25 [cytosol_3] + MNXM40333 [cytosol_3]
   Genes: HLX45_11530

5327. MNXR188261_c11
   Myo-Inositol [extracellular space] + Sodium [extracellular space] => MNXM27 [cytosol_11] + MNXM1105941 [cytosol_11]
   Genes: HRD57_10035

5328. MNXR188269_e3
   Myo-Inositol [extracellular space] => MNXM1105941 [cytosol_3]

5329. MNXR188269_e3_r
   MNXM1105941 [cytosol_3] => Myo-Inositol [extracellular space]

5330. MNXR100846_e3
   Myo-Inositol [extracellular space] + H2O [cytosol_3] + MNXM3 [cytosol_3] => MNXM1 [cytosol_3] + MNXM9 [cytosol_3] + MNXM40333 [cytosol_3] + MNXM1105941 [cytosol_3]
   Genes: HLX45_03060

5331. MNXR144945_c11
   H+ [extracellular space] + Galactose-e0 [extracellular space] => MNXM1 [cytosol_11] + MNXM1108176 [cytosol_11]
   Genes: HRD57_10035

5332. MNXR144941_c3
   Galactose-e0 [extracellular space] + H2O [cytosol_3] + MNXM3 [cytosol_3] => MNXM1 [cytosol_3] + MNXM9 [cytosol_3] + MNXM40333 [cytosol_3] + MNXM1108176 [cytosol_3]
   Genes: HLX45_05125 or HLX45_12355

5333. MNXR126355_c11
   H+ [extracellular space] + MNXM461 [cytosol_11] => L-Arabinose-e0 [extracellular space] + MNXM1 [cytosol_11]
   Genes: HRD57_10035

5334. MNXR126356_c11
   H+ [extracellular space] + L-Arabinose-e0 [extracellular space] => MNXM1 [cytosol_11] + MNXM461 [cytosol_11]
   Genes: HRD57_10035

5335. MNXR126447_c3
   L-Arabinose-e0 [extracellular space] + H2O [cytosol_3] + MNXM3 [cytosol_3] => MNXM1 [cytosol_3] + MNXM9 [cytosol_3] + MNXM40333 [cytosol_3] + MNXM461 [cytosol_3]
   Genes: HLX45_05125 or HLX45_12355

5336. MNXR100644_e3
   L-Histidine [extracellular space] + H2O [cytosol_3] + MNXM3 [cytosol_3] => MNXM1 [cytosol_3] + MNXM9 [cytosol_3] + MNXM40333 [cytosol_3] + MNXM1107769 [cytosol_3]
   Genes: HLX45_07125 or HLX45_09415 or HLX45_13215

5337. MNXR100647_c3
   H+ [extracellular space] + MNXM1107769 [cytosol_3] => L-Histidine [extracellular space] + MNXM1 [cytosol_3]
   Genes: HLX45_06190 or HLX45_11600

5338. MNXR145214_e3
   H+ [extracellular space] + L-Histidine [extracellular space] => MNXM1 [cytosol_3] + MNXM1107769 [cytosol_3]
   Genes: HLX45_04225

5339. transport of citrate [extraorganism-cytosol](secondary symport)
   H+ [extracellular space] + Citrate [extracellular space] => MNXM1 [cytosol_11] + MNXM1107753 [cytosol_11]
   Genes: HRD57_00410 or HRD57_03000

5340. MNXR96748_e3
   Citrate [extracellular space] + Sodium [extracellular space] => MNXM27 [cytosol_3] + MNXM1107753 [cytosol_3]
   Genes: HLX45_15885

5341. MNXR96756_e3
   Citrate [extracellular space] => MNXM1107753 [cytosol_3]
   Genes: HLX45_15885

5342. MNXR96746_c3
   3 H+ [extracellular space] + Citrate [extracellular space] => 3 MNXM1 [cytosol_3] + MNXM1107753 [cytosol_3]
   Genes: HLX45_14905

5343. transport of citrate [extraorganism-cytosol](secondary symport)
   H+ [extracellular space] + Citrate [extracellular space] => MNXM1 [cytosol_3] + MNXM1107753 [cytosol_3]
   Genes: HLX45_14905

5344. MNXR105277_c8
   H2O [cytosol_8] + MNXM3 [cytosol_8] + MNXM729215 [cytosol_8] => Zinc [extracellular space] + MNXM1 [cytosol_8] + MNXM9 [cytosol_8] + MNXM40333 [cytosol_8]
   Genes: HLX50_07305 or HLX50_07780

5345. MNXR190642_e4
   D-Alanyl-D-alanine [extracellular space] + H2O [cytosol_4] + MNXM3 [cytosol_4] => MNXM1 [cytosol_4] + MNXM9 [cytosol_4] + MNXM40333 [cytosol_4] + MNXM1104679 [cytosol_4]
   Genes: HLX46_RS05575 or HLX46_RS13095 or (HLX46_RS01605 and HLX46_RS07680) or (HLX46_RS05575 and HLX46_RS07680) or (HLX46_RS13095 and HLX46_RS14010) or (HLX46_RS01605 and HLX46_RS01615 and HLX46_RS07680) or (HLX46_RS12970 and HLX46_RS13095 and HLX46_RS14010)

5346. MNXR154531_e4
   Ala-Gln [extracellular space] + H2O [cytosol_4] + MNXM3 [cytosol_4] => MNXM1 [cytosol_4] + MNXM9 [cytosol_4] + MNXM40333 [cytosol_4] + MNXM1092537 [cytosol_4]
   Genes: HLX46_RS03405

5347. MNXR174968_e4
   L-alanine-L-glutamate [extracellular space] + H2O [cytosol_4] + MNXM3 [cytosol_4] => MNXM1 [cytosol_4] + MNXM9 [cytosol_4] + MNXM40333 [cytosol_4] + MNXM4026 [cytosol_4]
   Genes: (HLX46_RS01605 and HLX46_RS07680) or (HLX46_RS01605 and HLX46_RS01615 and HLX46_RS07680)

5348. MNXR154534_e4
   L-alanylglycine [extracellular space] + H2O [cytosol_4] + MNXM3 [cytosol_4] => MNXM1 [cytosol_4] + MNXM9 [cytosol_4] + MNXM40333 [cytosol_4] + MNXM1092540 [cytosol_4]
   Genes: HLX46_RS03405

5349. MNXR154537_e4
   L alaninylhistidine [extracellular space] + H2O [cytosol_4] + MNXM3 [cytosol_4] => MNXM1 [cytosol_4] + MNXM9 [cytosol_4] + MNXM40333 [cytosol_4] + MNXM1092541 [cytosol_4]
   Genes: (HLX46_RS01605 and HLX46_RS07680) or (HLX46_RS01605 and HLX46_RS01615 and HLX46_RS07680)

5350. MNXR154539_e4
   Ala-His [extracellular space] + H2O [cytosol_4] + MNXM3 [cytosol_4] => MNXM1 [cytosol_4] + MNXM9 [cytosol_4] + MNXM40333 [cytosol_4] + MNXM1092538 [cytosol_4]
   Genes: HLX46_RS03405

5351. MNXR154540_e4
   L alaninylleucine [extracellular space] + H2O [cytosol_4] + MNXM3 [cytosol_4] => MNXM1 [cytosol_4] + MNXM9 [cytosol_4] + MNXM40333 [cytosol_4] + MNXM1092542 [cytosol_4]
   Genes: (HLX46_RS01605 and HLX46_RS07680) or (HLX46_RS01605 and HLX46_RS01615 and HLX46_RS07680)

5352. MNXR154541_e4
   Ala-Leu [extracellular space] + H2O [cytosol_4] + MNXM3 [cytosol_4] => MNXM1 [cytosol_4] + MNXM9 [cytosol_4] + MNXM40333 [cytosol_4] + MNXM1092539 [cytosol_4]
   Genes: HLX46_RS03405

5353. MNXR154545_e4
   L alaninylthreonine [extracellular space] + H2O [cytosol_4] + MNXM3 [cytosol_4] => MNXM1 [cytosol_4] + MNXM9 [cytosol_4] + MNXM40333 [cytosol_4] + MNXM1092543 [cytosol_4]
   Genes: (HLX46_RS01605 and HLX46_RS07680) or (HLX46_RS01605 and HLX46_RS01615 and HLX46_RS07680)

5354. MNXR154547_e4
   Ala-L-Thr-L [extracellular space] + H2O [cytosol_4] + MNXM3 [cytosol_4] => MNXM1 [cytosol_4] + MNXM9 [cytosol_4] + MNXM40333 [cytosol_4] + MNXM1092536 [cytosol_4]
   Genes: HLX46_RS03405

5355. MNXR154548_e4
   L alaninyltryptophan [extracellular space] + H2O [cytosol_4] + MNXM3 [cytosol_4] => MNXM1 [cytosol_4] + MNXM9 [cytosol_4] + MNXM40333 [cytosol_4] + MNXM1092544 [cytosol_4]
   Genes: (HLX46_RS01605 and HLX46_RS07680) or (HLX46_RS01605 and HLX46_RS01615 and HLX46_RS07680)

5356. MNXR155042_e4
   L-Carnosine [extracellular space] + H2O [cytosol_4] + MNXM3 [cytosol_4] => MNXM1 [cytosol_4] + MNXM9 [cytosol_4] + MNXM40333 [cytosol_4] + MNXM726951 [cytosol_4]
   Genes: (HLX46_RS01605 and HLX46_RS07680) or (HLX46_RS01605 and HLX46_RS01615 and HLX46_RS07680)

5357. MNXR96656_e4
   Cys Gly [extracellular space] + H2O [cytosol_4] + MNXM3 [cytosol_4] => MNXM1 [cytosol_4] + MNXM9 [cytosol_4] + MNXM40333 [cytosol_4] + MNXM683 [cytosol_4]
   Genes: HLX46_RS13095 or (HLX46_RS01605 and HLX46_RS07680) or (HLX46_RS13095 and HLX46_RS14010) or (HLX46_RS01605 and HLX46_RS01615 and HLX46_RS07680) or (HLX46_RS12970 and HLX46_RS13095 and HLX46_RS14010)

5358. MNXR97371_e4
   MNXM146250 [extracellular space] + H2O [cytosol_4] + MNXM3 [cytosol_4] => MNXM1 [cytosol_4] + MNXM9 [cytosol_4] + MNXM40333 [cytosol_4] + MNXM146250 [cytosol_4]
   Genes: HLX46_RS02110 and HLX46_RS02115 and HLX46_RS02120 and HLX46_RS08035

5359. MNXR97467_e4
   Ala L asp L [extracellular space] + H2O [cytosol_4] + MNXM3 [cytosol_4] => MNXM1 [cytosol_4] + MNXM9 [cytosol_4] + MNXM40333 [cytosol_4] + MNXM40494 [cytosol_4]
   Genes: HLX46_RS03405 or HLX46_RS07685

5360. MNXR97468_e4
   Gly glu L C7H11N2O5 [extracellular space] + H2O [cytosol_4] + MNXM3 [cytosol_4] => MNXM1 [cytosol_4] + MNXM9 [cytosol_4] + MNXM40333 [cytosol_4] + MNXM8667 [cytosol_4]
   Genes: HLX46_RS03405 or HLX46_RS07685

5361. MNXR97470_e4
   Met L ala L C8H16N2O3S [extracellular space] + H2O [cytosol_4] + MNXM3 [cytosol_4] => MNXM1 [cytosol_4] + MNXM9 [cytosol_4] + MNXM40333 [cytosol_4] + MNXM8868 [cytosol_4]
   Genes: HLX46_RS03405 or HLX46_RS07685

5362. MNXR152138_e4
   Gly asp L C6H9N2O5 [extracellular space] + H2O [cytosol_4] + MNXM3 [cytosol_4] => MNXM1 [cytosol_4] + MNXM9 [cytosol_4] + MNXM40333 [cytosol_4] + MNXM731368 [cytosol_4]
   Genes: HLX46_RS03405 or HLX46_RS07685

5363. MNXR97472_e4
   Gly pro L C7H12N2O3 [extracellular space] + H2O [cytosol_4] + MNXM3 [cytosol_4] => MNXM1 [cytosol_4] + MNXM9 [cytosol_4] + MNXM40333 [cytosol_4] + MNXM8670 [cytosol_4]
   Genes: HLX46_RS03405 or HLX46_RS07685

5364. MNXR97474_e4
   Ala L glu L C8H13N2O5 [extracellular space] + H2O [cytosol_4] + MNXM3 [cytosol_4] => MNXM1 [cytosol_4] + MNXM9 [cytosol_4] + MNXM40333 [cytosol_4] + MNXM8263 [cytosol_4]
   Genes: HLX46_RS03405 or HLX46_RS07685

5365. MNXR97479_e4
   Gly asn L C6H11N3O4 [extracellular space] + H2O [cytosol_4] + MNXM3 [cytosol_4] => MNXM1 [cytosol_4] + MNXM9 [cytosol_4] + MNXM40333 [cytosol_4] + MNXM8664 [cytosol_4]
   Genes: HLX46_RS03405 or HLX46_RS07685

5366. MNXR156004_e4
   D-Ornithine [extracellular space] + H2O [cytosol_4] + MNXM3 [cytosol_4] => MNXM1 [cytosol_4] + MNXM9 [cytosol_4] + MNXM40333 [cytosol_4] + MNXM1148 [cytosol_4]
   Genes: HLX46_RS10535 and HLX46_RS10880

5367. MNXR153396_e4
   Deoxyribose [extracellular space] + H2O [cytosol_4] + MNXM3 [cytosol_4] => MNXM1 [cytosol_4] + MNXM9 [cytosol_4] + MNXM40333 [cytosol_4] + MNXM731178 [cytosol_4]
   Genes: HLX46_RS07000 and HLX46_RS07020

5368. MNXR191002_e4
   H+ [extracellular space] + Dodecanoate (n-C12:0) [extracellular space] + MNXM3 [cytosol_4] + MNXM727276 [cytosol_4] => MNXM1 [cytosol_4] + MNXM11 [cytosol_4] + MNXM728294 [cytosol_4] + MNXM1104435 [cytosol_4]

5369. MNXR99149_e4
   H+ [extracellular space] + Tetradecenoate (n-C14:1) [extracellular space] + MNXM3 [cytosol_4] + MNXM727276 [cytosol_4] => MNXM1 [cytosol_4] + MNXM11 [cytosol_4] + MNXM728294 [cytosol_4] + MNXM2290 [cytosol_4]

5370. MNXR191014_e4
   H+ [extracellular space] + Hexadecenoate (n-C16:1) [extracellular space] + MNXM3 [cytosol_4] + MNXM727276 [cytosol_4] => MNXM1 [cytosol_4] + MNXM11 [cytosol_4] + MNXM728294 [cytosol_4] + MNXM1106135 [cytosol_4]

5371. MNXR157266_e4
   H+ [extracellular space] + 6 acetylthiohexanoic acid [extracellular space] + MNXM3 [cytosol_4] + MNXM727276 [cytosol_4] => MNXM1 [cytosol_4] + MNXM11 [cytosol_4] + MNXM728294 [cytosol_4] + MNXM1091996 [cytosol_4]

5372. MNXR99508_e4
   Fe(III)dicitrate [extracellular space] + H2O [cytosol_4] + MNXM3 [cytosol_4] => MNXM1 [cytosol_4] + MNXM9 [cytosol_4] + MNXM40333 [cytosol_4] + 2 MNXM1107753 [cytosol_4] + MNXM726712 [cytosol_4]
   Genes: HLX46_RS07355

5373. MNXR99522_e4_r
   MNXM726712 [cytosol_4] => Iron (Fe3+) [extracellular space]
   Genes: HLX46_RS09405

5374. CMCBTFL
   Carboxymycobactin T (R=8 carbon, final carbon is carboxyl group) [c 13] + Iron (Fe3+) [extracellular space] => Iron(III) chelated carboxymycobactin T (R=8 carbon, final carbon is carboxyl group) [c 13]
   Genes: HLV40_RS13265

5375. Iron (III) transport via ABC system (GTP) (periplasm)
   GTP [c 13] + H2O [c 13] + Iron (Fe3+) [extracellular space] => H+ [c 13] + GDP [c 13] + Iron (Fe3+) [c 13] + Phosphate [c 13]

5376. Iron (III) transport via ABC system (periplasm to cytoplasm)
   ATP [c 13] + H2O [c 13] + Iron (Fe3+) [extracellular space] => H+ [c 13] + ADP [c 13] + Iron (Fe3+) [c 13] + Phosphate [c 13]
   Genes: HLV40_RS14550 or HLV40_RS14555 or (HLV40_RS14550 and HLV40_RS14555)

5377. TRANS-RXNBWI-115528.ce_c
   Iron (Fe3+) [extracellular space] => Iron (Fe3+) [c 13]
   Genes: HLV40_RS08905 and HLV40_RS10825

5378. MNXR99513_e1
   Iron (Fe3+) [extracellular space] + H2O [cytosol_1] + MNXM1103553 [cytosol_1] => MNXM1 [cytosol_1] + MNXM9 [cytosol_1] + MNXM1103285 [cytosol_1] + MNXM726712 [cytosol_1]

5379. MNXR99525_e1
   Iron (Fe3+) [extracellular space] + H2O [cytosol_1] + MNXM3 [cytosol_1] => MNXM1 [cytosol_1] + MNXM40333 [cytosol_1] + MNXM9 [cytosol_1] + MNXM726712 [cytosol_1]
   Genes: HLX43_03880

5380. MNXR96798_e10
   Iron (Fe3+) [extracellular space] + MNXM8372 [cytosol_10] => MNXM11903 [cytosol_10]
   Genes: HLX51_07435

5381. MNXR99513_e10
   Iron (Fe3+) [extracellular space] + H2O [cytosol_10] + MNXM1103553 [cytosol_10] => MNXM1 [cytosol_10] + MNXM9 [cytosol_10] + MNXM1103285 [cytosol_10] + MNXM726712 [cytosol_10]
   Genes: HLX51_12320

5382. MNXR99522_e10_r
   MNXM726712 [cytosol_10] => Iron (Fe3+) [extracellular space]
   Genes: HLX51_07050

5383. MNXR99525_e10
   Iron (Fe3+) [extracellular space] + H2O [cytosol_10] + MNXM3 [cytosol_10] => MNXM1 [cytosol_10] + MNXM40333 [cytosol_10] + MNXM9 [cytosol_10] + MNXM726712 [cytosol_10]
   Genes: HLX51_03710 or HLX51_05470 or HLX51_11545

5384. MNXR99522_e10
   Iron (Fe3+) [extracellular space] => MNXM726712 [cytosol_10]
   Genes: HLX51_07050

5385. MNXR99513_e7
   Iron (Fe3+) [extracellular space] + H2O [cytosol_7] + MNXM1103553 [cytosol_7] => MNXM1 [cytosol_7] + MNXM9 [cytosol_7] + MNXM1103285 [cytosol_7] + MNXM726712 [cytosol_7]
   Genes: HLX49_RS05705

5386. MNXR99525_e7
   Iron (Fe3+) [extracellular space] + H2O [cytosol_7] + MNXM3 [cytosol_7] => MNXM1 [cytosol_7] + MNXM9 [cytosol_7] + MNXM40333 [cytosol_7] + MNXM726712 [cytosol_7]
   Genes: HLX49_RS03230 or HLX49_RS03320 or HLX49_RS12180

5387. MNXR99513_e2
   Iron (Fe3+) [extracellular space] + H2O [cytosol_2] + MNXM1103553 [cytosol_2] => MNXM1 [cytosol_2] + MNXM9 [cytosol_2] + MNXM1103285 [cytosol_2] + MNXM726712 [cytosol_2]
   Genes: HLX44_RS09985

5388. MNXR99525_e2
   Iron (Fe3+) [extracellular space] + H2O [cytosol_2] + MNXM3 [cytosol_2] => MNXM1 [cytosol_2] + MNXM40333 [cytosol_2] + MNXM9 [cytosol_2] + MNXM726712 [cytosol_2]
   Genes: HLX44_RS04630 or HLX44_RS08085

5389. MNXR99513_e9
   Iron (Fe3+) [extracellular space] + H2O [cytosol_9] + MNXM1103553 [cytosol_9] => MNXM1 [cytosol_9] + MNXM9 [cytosol_9] + MNXM1103285 [cytosol_9] + MNXM726712 [cytosol_9]

5390. MNXR99522_e9_r
   MNXM726712 [cytosol_9] => Iron (Fe3+) [extracellular space]

5391. MNXR99525_e9
   Iron (Fe3+) [extracellular space] + H2O [cytosol_9] + MNXM3 [cytosol_9] => MNXM1 [cytosol_9] + MNXM9 [cytosol_9] + MNXM40333 [cytosol_9] + MNXM726712 [cytosol_9]
   Genes: HLX52_03395

5392. MNXR99522_e9
   Iron (Fe3+) [extracellular space] => MNXM726712 [cytosol_9]

5393. MNXR96798_e6
   Iron (Fe3+) [extracellular space] + MNXM8372 [cytosol_6] => MNXM11903 [cytosol_6]
   Genes: HLX48_RS08845

5394. MNXR99513_e6
   Iron (Fe3+) [extracellular space] + H2O [cytosol_6] + MNXM1103553 [cytosol_6] => MNXM1 [cytosol_6] + MNXM9 [cytosol_6] + MNXM1103285 [cytosol_6] + MNXM726712 [cytosol_6]
   Genes: HLX48_RS09215

5395. MNXR99525_e6
   Iron (Fe3+) [extracellular space] + MNXM3 [cytosol_6] + H2O [cytosol_6] => MNXM1 [cytosol_6] + MNXM40333 [cytosol_6] + MNXM9 [cytosol_6] + MNXM726712 [cytosol_6]
   Genes: HLX48_RS03900 or HLX48_RS12525

5396. MNXR99525_e5
   Iron (Fe3+) [extracellular space] + MNXM3 [cytosol_5] + H2O [cytosol_5] => MNXM1 [cytosol_5] + MNXM9 [cytosol_5] + MNXM40333 [cytosol_5] + MNXM726712 [cytosol_5]
   Genes: HLX47_RS01210 or HLX47_RS05670 or HLX47_RS12055 or HLX47_RS13425

5397. MNXR96798_e8
   Iron (Fe3+) [extracellular space] + MNXM8372 [cytosol_8] => MNXM11903 [cytosol_8]
   Genes: HLX50_12155

5398. MNXR99513_e8
   Iron (Fe3+) [extracellular space] + H2O [cytosol_8] + MNXM1103553 [cytosol_8] => MNXM1 [cytosol_8] + MNXM9 [cytosol_8] + MNXM1103285 [cytosol_8] + MNXM726712 [cytosol_8]
   Genes: HLX50_21940

5399. MNXR99525_e8
   Iron (Fe3+) [extracellular space] + H2O [cytosol_8] + MNXM3 [cytosol_8] => MNXM1 [cytosol_8] + MNXM9 [cytosol_8] + MNXM40333 [cytosol_8] + MNXM726712 [cytosol_8]
   Genes: HLX50_05050 or HLX50_09945

5400. MNXR99513_e12
   Iron (Fe3+) [extracellular space] + H2O [cytosol_12] + MNXM1103553 [cytosol_12] => MNXM1 [cytosol_12] + MNXM9 [cytosol_12] + MNXM1103285 [cytosol_12] + MNXM726712 [cytosol_12]
   Genes: HLV32_RS04475

5401. MNXR99525_e12
   Iron (Fe3+) [extracellular space] + H2O [cytosol_12] + MNXM3 [cytosol_12] => MNXM1 [cytosol_12] + MNXM40333 [cytosol_12] + MNXM9 [cytosol_12] + MNXM726712 [cytosol_12]
   Genes: HLV32_RS03770 or HLV32_RS03765 or HLV32_RS05780 or HLV32_RS11720 or (HLV32_RS03770 and HLV32_RS03765)

5402. MNXR96798_e14
   Iron (Fe3+) [extracellular space] + MNXM8372 [cytosol_14] => MNXM11903 [cytosol_14]
   Genes: HLV39_RS00390

5403. MNXR99513_e14
   Iron (Fe3+) [extracellular space] + H2O [cytosol_14] + MNXM1103553 [cytosol_14] => MNXM1 [cytosol_14] + MNXM9 [cytosol_14] + MNXM1103285 [cytosol_14] + MNXM726712 [cytosol_14]
   Genes: HLV39_RS13750

5404. MNXR99525_e14
   Iron (Fe3+) [extracellular space] + H2O [cytosol_14] + MNXM3 [cytosol_14] => MNXM1 [cytosol_14] + MNXM9 [cytosol_14] + MNXM40333 [cytosol_14] + MNXM726712 [cytosol_14]
   Genes: HLV39_RS13570 or (HLV39_RS04500 and HLV39_RS04495)

5405. MNXR96798_e4
   Iron (Fe3+) [extracellular space] + MNXM8372 [cytosol_4] => MNXM11903 [cytosol_4]
   Genes: HLX46_RS07065 and HLX46_RS12170

5406. MNXR99513_e4
   Iron (Fe3+) [extracellular space] + H2O [cytosol_4] + MNXM1103553 [cytosol_4] => MNXM1 [cytosol_4] + MNXM9 [cytosol_4] + MNXM1103285 [cytosol_4] + MNXM726712 [cytosol_4]
   Genes: HLX46_RS08115

5407. MNXR99525_e4
   Iron (Fe3+) [extracellular space] + H2O [cytosol_4] + MNXM3 [cytosol_4] => MNXM1 [cytosol_4] + MNXM9 [cytosol_4] + MNXM40333 [cytosol_4] + MNXM726712 [cytosol_4]
   Genes: HLX46_RS07260 or HLX46_RS11405

5408. MNXR99522_e4
   Iron (Fe3+) [extracellular space] => MNXM726712 [cytosol_4]
   Genes: HLX46_RS09405

5409. MNXR96798_e11
   Iron (Fe3+) [extracellular space] + MNXM8372 [cytosol_11] => MNXM11903 [cytosol_11]
   Genes: HRD57_01820

5410. MNXR99513_e11
   Iron (Fe3+) [extracellular space] + H2O [cytosol_11] + MNXM1103553 [cytosol_11] => MNXM1 [cytosol_11] + MNXM9 [cytosol_11] + MNXM1103285 [cytosol_11] + MNXM726712 [cytosol_11]
   Genes: HRD57_08615

5411. MNXR99513_e3
   Iron (Fe3+) [extracellular space] + H2O [cytosol_3] + MNXM1103553 [cytosol_3] => MNXM1 [cytosol_3] + MNXM9 [cytosol_3] + MNXM1103285 [cytosol_3] + MNXM726712 [cytosol_3]
   Genes: HLX45_02755

5412. MNXR99542_e4
   H2O [cytosol_4] + MNXM3 [cytosol_4] + MNXM883 [cytosol_4] => Enterochelin [extracellular space] + MNXM1 [cytosol_4] + MNXM9 [cytosol_4] + MNXM40333 [cytosol_4]
   Genes: HLX46_RS02975

5413. MNXR153695_e4
   Sn-Glycero-3-phosphoethanolamine [extracellular space] + H2O [cytosol_4] + MNXM3 [cytosol_4] => MNXM1 [cytosol_4] + MNXM9 [cytosol_4] + MNXM40333 [cytosol_4] + MNXM1106082 [cytosol_4]
   Genes: HLX46_RS07035

5414. MNXR100236_e4
   D-Glucose [extracellular space] + H2O [cytosol_4] + MNXM3 [cytosol_4] => MNXM1 [cytosol_4] + MNXM9 [cytosol_4] + MNXM40333 [cytosol_4] + MNXM1137670 [cytosol_4]
   Genes: HLX46_RS09020 or (HLX46_RS09020 and HLX46_RS09425) or (HLX46_RS01845 and HLX46_RS01850 and HLX46_RS09425 and HLX46_RS11920)

5415. MNXR191135_e4
   H+ [extracellular space] + L-Leucine [extracellular space] => MNXM1 [cytosol_4] + MNXM1106762 [cytosol_4]
   Genes: HLX46_RS01630 or HLX46_RS03025 or HLX46_RS03020

5416. MNXR191137_e4
   L-Leucine [extracellular space] + Sodium [extracellular space] => MNXM27 [cytosol_4] + MNXM1106762 [cytosol_4]

5417. MNXR191133_e11
   L-Leucine [extracellular space] + H2O [cytosol_11] + MNXM3 [cytosol_11] => MNXM1 [cytosol_11] + MNXM40333 [cytosol_11] + MNXM9 [cytosol_11] + MNXM1106762 [cytosol_11]
   Genes: HRD57_01655 or HRD57_01660 or HRD57_01745 or HRD57_05315

5418. MNXR191135_e11
   H+ [extracellular space] + L-Leucine [extracellular space] => MNXM1 [cytosol_11] + MNXM1106762 [cytosol_11]
   Genes: HRD57_00680 or HRD57_01355 or HRD57_08710

5419. MNXR191133_e3
   L-Leucine [extracellular space] + H2O [cytosol_3] + MNXM3 [cytosol_3] => MNXM1 [cytosol_3] + MNXM9 [cytosol_3] + MNXM40333 [cytosol_3] + MNXM1106762 [cytosol_3]
   Genes: HLX45_07125 or HLX45_09415 or HLX45_13215 or (HLX45_07400 and HLX45_07405 and HLX45_07410 and HLX45_07415 and HLX45_07420)

5420. MNXR191135_e3
   H+ [extracellular space] + L-Leucine [extracellular space] => MNXM1 [cytosol_3] + MNXM1106762 [cytosol_3]
   Genes: HLX45_11695 or HLX45_13140

5421. MNXR96435_c4
   H2O [cytosol_4] + MNXM3 [cytosol_4] + MNXM128 [cytosol_4] => Calcium [extracellular space] + MNXM1 [cytosol_4] + MNXM9 [cytosol_4] + MNXM40333 [cytosol_4]
   Genes: HLX46_RS03040

5422. MNXR96460_c4
   3 Sodium [extracellular space] + MNXM128 [cytosol_4] => Calcium [extracellular space] + 3 MNXM27 [cytosol_4]
   Genes: HLX46_RS04645 or HLX46_RS12335

5423. MNXR104853_e3
   Thymine [extracellular space] => MNXM386 [cytosol_3]
   Genes: HLX45_13030

5424. MNXR104853_e3_r
   MNXM386 [cytosol_3] => Thymine [extracellular space]
   Genes: HLX45_13030

5425. MNXR134963_c3
   ARSENOBETAINE [extracellular space] + H2O [cytosol_3] + MNXM3 [cytosol_3] => MNXM1 [cytosol_3] + MNXM9 [cytosol_3] + MNXM40333 [cytosol_3] + MNXM42654 [cytosol_3]
   Genes: HLX45_00710 and HLX45_00705 and HLX45_06200 and HLX45_06195

5426. MNXR96586_e11
   Cellobiose [extracellular space] + MNXM73 [cytosol_11] => MNXM23 [cytosol_11] + MNXM1107797 [cytosol_11]
   Genes: HRD57_07685 or (HRD57_08350 and HRD57_05000) or (HRD57_08350 and HRD57_08345) or (HRD57_08350 and HRD57_05000 and HRD57_09310) or (HRD57_04340 and HRD57_08350 and HRD57_07295 and HRD57_08345) or (HRD57_08350 and HRD57_04325 and HRD57_05000 and HRD57_07290)

5427. MNXR137110_e11
   H+ [extracellular space] + Cellobiose [extracellular space] => MNXM1 [cytosol_11] + MNXM726888 [cytosol_11]
   Genes: HRD57_08485

5428. MNXR96760_e11_r
   MNXM726888 [cytosol_11] => Cellobiose [extracellular space]

5429. MNXR96760_e11
   Cellobiose [extracellular space] => MNXM726888 [cytosol_11]

5430. MNXR96586_e3
   Cellobiose [extracellular space] + MNXM73 [cytosol_3] => MNXM23 [cytosol_3] + MNXM1107797 [cytosol_3]
   Genes: HLX45_01830 or HLX45_15795 or (HLX45_10705 and HLX45_10710) or (HLX45_15165 and HLX45_15175) or (HLX45_01830 and HLX45_08955 and HLX45_10705 and HLX45_10710) or (HLX45_10705 and HLX45_10710 and HLX45_15165 and HLX45_15170)

5431. MNXR137110_e3
   H+ [extracellular space] + Cellobiose [extracellular space] => MNXM1 [cytosol_3] + MNXM726888 [cytosol_3]
   Genes: HLX45_14125

5432. MNXR137768_c4
   D-Mannitol [extracellular space] + H2O [cytosol_4] + MNXM3 [cytosol_4] => MNXM1 [cytosol_4] + MNXM9 [cytosol_4] + MNXM40333 [cytosol_4] + MNXM1104590 [cytosol_4]
   Genes: HLX46_RS09025 or HLX46_RS09425

5433. MNXR145659_e11
   D-Mannitol [extracellular space] + MNXM73 [cytosol_11] => MNXM23 [cytosol_11] + MNXM90126 [cytosol_11]
   Genes: HRD57_10755 or (HRD57_08350 and HRD57_10745) or (HRD57_08350 and HRD57_10755) or (HRD57_08350 and HRD57_10740 and HRD57_10755 and HRD57_08345)

5434. MNXR137768_c11
   D-Mannitol [extracellular space] + H2O [cytosol_11] + MNXM3 [cytosol_11] => MNXM1 [cytosol_11] + MNXM40333 [cytosol_11] + MNXM9 [cytosol_11] + MNXM1104590 [cytosol_11]
   Genes: HRD57_01645

5435. MNXR145659_e3
   D-Mannitol [extracellular space] + MNXM73 [cytosol_3] => MNXM23 [cytosol_3] + MNXM90126 [cytosol_3]
   Genes: HLX45_15795 or (HLX45_10705 and HLX45_10710)

5436. MNXR137768_c3
   D-Mannitol [extracellular space] + H2O [cytosol_3] + MNXM3 [cytosol_3] => MNXM1 [cytosol_3] + MNXM9 [cytosol_3] + MNXM40333 [cytosol_3] + MNXM1104590 [cytosol_3]
   Genes: HLX45_12355

5437. MNXR96370_e11
   Benzoate [extracellular space] => MNXM217 [cytosol_11]
   Genes: none (spontaneous)

5438. MNXR96370_e11_r
   MNXM217 [cytosol_11] => Benzoate [extracellular space]
   Genes: none (spontaneous)

5439. MNXR96370_e3
   Benzoate [extracellular space] => MNXM217 [cytosol_3]
   Genes: none (spontaneous)

5440. MNXR96370_e3_r
   MNXM217 [cytosol_3] => Benzoate [extracellular space]
   Genes: none (spontaneous)

5441. MNXR154936_e3
   2 H+ [extracellular space] + Benzoate [extracellular space] => 2 MNXM1 [cytosol_3] + MNXM217 [cytosol_3]

5442. MNXR188359_c4
   Maltose [extracellular space] + MNXM73 [cytosol_4] => MNXM23 [cytosol_4] + MNXM1104316 [cytosol_4]
   Genes: HLX46_RS05260

5443. MNXR178938_c4
   H+ [extracellular space] + Maltose [extracellular space] => MNXM1 [cytosol_4] + MNXM1106000 [cytosol_4]
   Genes: HLX46_RS06960 or HLX46_RS09025 or HLX46_RS09425 or HLX46_RS12885

5444. MNXR174892_e11
   Maltose [extracellular space] + H2O [cytosol_11] + MNXM3 [cytosol_11] => MNXM1 [cytosol_11] + MNXM40333 [cytosol_11] + MNXM9 [cytosol_11] + MNXM1106000 [cytosol_11]
   Genes: HRD57_08485 or HRD57_01645 or HRD57_04965 or (HRD57_04960 and HRD57_08490)

5445. MNXR188359_e11
   Maltose [extracellular space] + MNXM73 [cytosol_11] => MNXM23 [cytosol_11] + MNXM1104316 [cytosol_11]
   Genes: (HRD57_04810 and HRD57_08350) or (HRD57_08350 and HRD57_11605)

5446. MNXR178938_e11
   H+ [extracellular space] + Maltose [extracellular space] => MNXM1 [cytosol_11] + MNXM1106000 [cytosol_11]
   Genes: HRD57_08485

5447. MNXR174892_e3
   Maltose [extracellular space] + H2O [cytosol_3] + MNXM3 [cytosol_3] => MNXM1 [cytosol_3] + MNXM9 [cytosol_3] + MNXM40333 [cytosol_3] + MNXM1106000 [cytosol_3]
   Genes: HLX45_10225 or HLX45_12355 or HLX45_14290 or HLX45_15610 or (HLX45_14120 and HLX45_15710)

5448. MNXR188359_e3
   Maltose [extracellular space] + MNXM73 [cytosol_3] => MNXM23 [cytosol_3] + MNXM1104316 [cytosol_3]
   Genes: (HLX45_10705 and HLX45_10710) or (HLX45_10705 and HLX45_10710 and HLX45_12840)

5449. MNXR178938_e3
   H+ [extracellular space] + Maltose [extracellular space] => MNXM1 [cytosol_3] + MNXM1106000 [cytosol_3]
   Genes: HLX45_14125

5450. MNXR105271_c4
   H+ [extracellular space] + D-Xylose [extracellular space] => MNXM1 [cytosol_4] + MNXM169454 [cytosol_4]
   Genes: HLX46_RS06960

5451. MNXR105268_e11
   D-Xylose [extracellular space] + H2O [cytosol_11] + MNXM3 [cytosol_11] => MNXM1 [cytosol_11] + MNXM40333 [cytosol_11] + MNXM9 [cytosol_11] + MNXM169454 [cytosol_11]
   Genes: HRD57_00800 and HRD57_10060

5452. MNXR105270_e11_r
   MNXM169454 [cytosol_11] => D-Xylose [extracellular space]
   Genes: HRD57_11030

5453. MNXR105270_e11
   D-Xylose [extracellular space] => MNXM169454 [cytosol_11]
   Genes: HRD57_11030

5454. MNXR105271_e11
   H+ [extracellular space] + D-Xylose [extracellular space] => MNXM1 [cytosol_11] + MNXM169454 [cytosol_11]
   Genes: HRD57_08485 or HRD57_10035

5455. MNXR105268_e3
   D-Xylose [extracellular space] + H2O [cytosol_3] + MNXM3 [cytosol_3] => MNXM1 [cytosol_3] + MNXM9 [cytosol_3] + MNXM40333 [cytosol_3] + MNXM169454 [cytosol_3]
   Genes: (HLX45_05125 and HLX45_12710) or (HLX45_07865 and HLX45_07870)

5456. MNXR105270_e3_r
   MNXM169454 [cytosol_3] => D-Xylose [extracellular space]

5457. MNXR105270_e3
   D-Xylose [extracellular space] => MNXM169454 [cytosol_3]

5458. MNXR105271_e3
   H+ [extracellular space] + D-Xylose [extracellular space] => MNXM1 [cytosol_3] + MNXM169454 [cytosol_3]
   Genes: HLX45_14125

5459. MNXR188369_c4
   D-Mannose [extracellular space] + H2O [cytosol_4] + MNXM3 [cytosol_4] => MNXM1 [cytosol_4] + MNXM9 [cytosol_4] + MNXM40333 [cytosol_4] + MNXM1105842 [cytosol_4]
   Genes: HLX46_RS09425 or HLX46_RS12975

5460. MNXR145538_e11
   D-Mannose [extracellular space] + MNXM73 [cytosol_11] => MNXM23 [cytosol_11] + MNXM1105857 [cytosol_11]
   Genes: HRD57_08090 or (HRD57_02055 and HRD57_04660) or (HRD57_08350 and HRD57_04650) or (HRD57_08350 and HRD57_11605) or (HRD57_04685 and HRD57_11025) or (HRD57_02055 and HRD57_02065 and HRD57_04600) or (HRD57_02690 and HRD57_08350 and HRD57_08345) or (HRD57_02695 and HRD57_08350 and HRD57_08345) or (HRD57_02700 and HRD57_08350 and HRD57_08345) or (HRD57_08075 and HRD57_08085 and HRD57_08090 and HRD57_09325) or (HRD57_11040 and HRD57_04880 and HRD57_11035 and HRD57_11045)

5461. MNXR188371_e11
   H+ [extracellular space] + D-Mannose [extracellular space] => MNXM1 [cytosol_11] + MNXM1105842 [cytosol_11]
   Genes: HRD57_08485

5462. MNXR188369_c11
   D-Mannose [extracellular space] + H2O [cytosol_11] + MNXM3 [cytosol_11] => MNXM1 [cytosol_11] + MNXM40333 [cytosol_11] + MNXM9 [cytosol_11] + MNXM1105842 [cytosol_11]
   Genes: HRD57_01645

5463. MNXR145538_e3
   D-Mannose [extracellular space] + MNXM73 [cytosol_3] => MNXM23 [cytosol_3] + MNXM1105857 [cytosol_3]
   Genes: (HLX45_05955 and HLX45_15795) or (HLX45_05960 and HLX45_15795) or (HLX45_05965 and HLX45_15795) or (HLX45_10705 and HLX45_10710) or (HLX45_10705 and HLX45_10710 and HLX45_12840)

5464. MNXR188371_e3
   H+ [extracellular space] + D-Mannose [extracellular space] => MNXM1 [cytosol_3] + MNXM1105842 [cytosol_3]
   Genes: HLX45_13725 or HLX45_14125